# Cardiolipin Biosynthesis CL(i-12:0/a-13:0/a-21:0/i-20:0)[rac] (SMP0408281)

Organism: Mus musculus
Category: Metabolite Pathway / Metabolic

## Description
Cardiolipin (CL) is an important component of the inner mitochondrial membrane where it constitutes about 20% of the total lipid composition. It is essential for the optimal function of numerous enzymes that are involved in mitochondrial energy metabolism (Wikipedia). Cardiolipin biosynthesis occurs mainly in the mitochondria, but there also exists an alternative synthesis route for CDP-diacylglycerol that takes place in the endoplasmic reticulum. This second route may supplement this pathway. All membrane-localized enzymes are coloured dark green in the image. First, dihydroxyacetone phosphate (or glycerone phosphate) from glycolysis is used by the cytosolic enzyme glycerol-3-phosphate dehydrogenase [NAD(+)] to synthesize sn-glycerol 3-phosphate. Second, the mitochondrial outer membrane enzyme glycerol-3-phosphate acyltransferase esterifies an acyl-group to the sn-1 position of sn-glycerol 3-phosphate to form 1-acyl-sn-glycerol 3-phosphate (lysophosphatidic acid or LPA). Third, the enzyme 1-acyl-sn-glycerol-3-phosphate acyltransferase converts LPA into phosphatidic acid (PA or 1,2-diacyl-sn-glycerol 3-phosphate) by esterifying an acyl-group to the sn-2 position of the glycerol backbone. PA is then transferred to the inner mitochondrial membrane to continue cardiolipin synthesis. Fourth, magnesium-dependent phosphatidate cytidylyltransferase catalyzes the conversion of PA into CDP-diacylglycerol. Fifth, CDP-diacylglycerol--glycerol-3-phosphate 3-phosphatidyltransferase synthesizes phosphatidylglycerophosphate (PGP). Sixth, phosphatidylglycerophosphatase and protein-tyrosine phosphatase dephosphorylates PGP to form phosphatidylglycerol (PG). Last, cardiolipin synthase catalyzes the synthesis of cardiolipin by transferring a phosphatidyl group from a second CDP-diacylglycerol to PG. It requires a divalent metal cation cofactor.

## Proteins
Glycerol-3-phosphate dehydrogenase [NAD(+)], cytoplasmic (Gpd1, P13707); Glycerol-3-phosphate dehydrogenase [NAD(+)], cytoplasmic (Gpd1, Q5DTS5); 1-Acyl-sn-glycerol-3-phosphate acyltransferase epsilon (Agpat5, Q9D1E8); 1-acyl-sn-glycerol-3-phosphate acyltransferase epsilon (Agpat5, Q8CGN6); Phosphatidate cytidylyltransferase 2 (Cds2, Q99L43); Phosphatidate cytidylyltransferase 2 (Cds2, Q6NSU1); CDP-diacylglycerol--glycerol-3-phosphate 3-phosphatidyltransferase, mitochondrial (Pgs1, Q8BHF7); CDP-diacylglycerol--glycerol-3-phosphate 3-phosphatidyltransferase, mitochondrial (Pgs1, Q8R4R7); Phosphatidylglycerophosphatase and protein-tyrosine phosphatase 1 (Ptpmt1, Q66GT5); Phosphatidylglycerophosphatase and protein-tyrosine phosphatase 1 (Ptpmt1, Q9D622); Glycerol-3-phosphate acyltransferase; Cardiolipin synthase

## Genes in the diagram
Gpam, Crls1

## Metabolites
Anteisotridecanoyl-CoA; CDP-DG(a-21:0/i-20:0); CDP-DG(i-12:0/a-13:0); Coenzyme A; Cytidine monophosphate; Cytidine triphosphate; Dihydroxyacetone phosphate; Glycerol 3-phosphate; Hydrogen Ion; Isododecanoyl-CoA; LysoPA(i-12:0/0:0); NAD; NADH; PA(i-12:0/a-13:0); PG(16:0/16:0); PGP(i-12:0/a-13:0); Phosphate; Pyrophosphate; Water

## Reactions among these elements
1. Dihydroxyacetone phosphate + NADH => Glycerol 3-phosphate + NAD; catalysed by Glycerol-3-phosphate dehydrogenase [NAD(+)], cytoplasmic (Gpd1)
2. Isododecanoyl-CoA + Glycerol 3-phosphate => Coenzyme A + LysoPA(i-12:0/0:0); catalysed by Glycerol-3-phosphate acyltransferase
3. LysoPA(i-12:0/0:0) + Anteisotridecanoyl-CoA => PA(i-12:0/a-13:0) + Coenzyme A; catalysed by 1-Acyl-sn-glycerol-3-phosphate acyltransferase epsilon
4. Cytidine triphosphate + PA(i-12:0/a-13:0) => Pyrophosphate + CDP-DG(i-12:0/a-13:0); catalysed by Phosphatidate cytidylyltransferase 2
5. CDP-DG(i-12:0/a-13:0) + Glycerol 3-phosphate => PGP(i-12:0/a-13:0) + Cytidine monophosphate; catalysed by CDP-diacylglycerol--glycerol-3-phosphate 3-phosphatidyltransferase, mitochondrial

## References
PMID 3027100, PMID 3755721, PMID 3015943, PMID 1721057, PMID 16682971, PMID 16141072